Rhodosporidium toruloides-GEM_v1.3.0 (ranaabarghout/kinGEMs), a genome-scale metabolic model of Rhodotorula toruloides NP11: subsystems with one or two reactions
The model file names no subsystems; reactions are grouped by the subsystem or pathway that their identifiers have in BiGG, VMH, KEGG or MetaCyc, so a group may be only a fragment of its pathway.

Quinone Biosynthesis
- 3-hexaprenyl-4-hydroxybenzoic acid + 0.5 oxygen -> 3-hexaprenyl-4,5-dihydroxybenzoic acid in the cytoplasm. 3-hexaprenyl-4,5-dihydroxybenzoate hydroxylase, encoded by RHTO_03202 or RHTO_04491. Included by getModelFromHomology

Cell cycle - yeast
- FMN + H2O -> phosphate + riboflavin in the extracellular. acid phosphatase (secreted) (EC 3.1.3.2), encoded by RHTO_00655. Included by getModelFromHomology

Atrazine degradation
- ATP + bicarbonate + urea -> ADP + H+ + phosphate + urea-1-carboxylic acid in the cytoplasm. urea carboxylase (EC 3.5.1.54, 6.3.4.6), encoded by RHTO_01350 or RHTO_01732. Included by getModelFromHomology
- 3 H+ + H2O + urea-1-carboxylic acid -> 2 ammonium + 2 CO2 in the cytoplasm. allophanate hydrolase (EC 3.5.1.54, 6.3.4.6), encoded by RHTO_01350 or RHTO_01732. Included by getModelFromHomology

Other types of O-glycan biosynthesis
- beta-D-mannosyldiacetylchitobiosyldiphosphodolichol + GDP-alpha-D-mannose -> alpha-D-mannosyl-beta-D-mannosyldiacetylchitobiosyldiphosphodolichol + GDP + H+ in the Golgi. alpha 1,2-mannosyltransferase (EC 2.4.1.-), encoded by RHTO_03188 or RHTO_03276 or RHTO_03439 or RHTO_03938. Included by getModelFromHomology
- dolichyl D-mannosyl phosphate -> dolichyl phosphate + H+ + mannan in the endoplasmic reticulum. dolichyl-phosphate-mannose--protein mannosyltransferase (EC 2.4.1.109), encoded by RHTO_02130 or RHTO_02306 or RHTO_07144. Included by getModelFromHomology

Various types of N-glycan biosynthesis
- beta-D-mannosyldiacetylchitobiosyldiphosphodolichol + GDP-alpha-D-mannose -> alpha-D-mannosyl-beta-D-mannosyldiacetylchitobiosyldiphosphodolichol + GDP + H+ in the Golgi. alpha 1,2-mannosyltransferase (EC 2.4.1.-), encoded by RHTO_03188 or RHTO_03276 or RHTO_03439 or RHTO_03938. Included by getModelFromHomology
- GDP-alpha-D-mannose + N,N'-diacetylchitobiosyldiphosphodolichol -> beta-D-mannosyldiacetylchitobiosyldiphosphodolichol + GDP in the cytoplasm. beta-1,4 mannosyltransferase (EC 2.4.1.142), encoded by RHTO_08101. Included by getModelFromHomology

Phosphonate and phosphinate metabolism
- choline phosphate + CTP + H+ -> CDP-choline + diphosphate in the cytoplasm. choline phosphate cytididyltransferase (EC 2.7.7.15), encoded by RHTO_03360. Included by getModelFromHomology
- CTP + H+ + O-phosphoethanolamine -> CDP-ethanolamine + diphosphate in the cytoplasm. phosphoethanolamine cytidyltransferase (EC 2.7.7.14), encoded by RHTO_03360. Identified from homology, manual curation

dehydro-D-arabinono-1,4-lactone biosynthesis
- D-arabinono-1,4-lactone + oxygen -> dehydro-D-arabinono-1,4-lactone + hydrogen peroxide in the cytoplasm. D-arabinono-1,4-lactone oxidase (EC 1.1.3.37), encoded by RHTO_01742. Included by getModelFromHomology

Arabinose Metabolism
- D-arabinose + NAD -> D-arabinono-1,4-lactone + H+ + NADH in the cytoplasm. D-arabinose 1-dehydrogenase (NAD) (EC 1.1.1.116), encoded by RHTO_05579. Included by getModelFromHomology
- D-arabinose + NADP(+) -> D-arabinono-1,4-lactone + H+ + NADPH in the cytoplasm. D-arabinose 1-dehydrogenase (NADP) (EC 1.1.1.117), encoded by RHTO_00641. Included by getModelFromHomology

Methionine Metabolism
- 2-(3-amino-3-carboxypropyl)-L-histidine + S-adenosyl-L-methionine -> 2-[3-carboxy-3-(methylammonio)propyl]-L-histidine + H+ + S-adenosyl-L-homocysteine in the cytoplasm. diphthine synthase (EC 2.1.1.314), encoded by RHTO_02506. Included by getModelFromHomology

Mannose type O-glycan biosynthesis
- dolichyl D-mannosyl phosphate -> dolichyl phosphate + H+ + mannan in the endoplasmic reticulum. dolichyl-phosphate-mannose--protein mannosyltransferase (EC 2.4.1.109), encoded by RHTO_02130 or RHTO_02306 or RHTO_07144. Included by getModelFromHomology

Carbon fixation pathways in prokaryotes
- FADH2 + fumarate -> FAD + succinate in the mitochondrion. fumarate reductase (EC 1.3.1.6), encoded by RHTO_05714. Manual curation
- FADH2 + fumarate -> FAD + succinate in the cytoplasm. soluble fumarate reductase (EC 1.3.1.6), encoded by RHTO_01560. Manual curation

Carbapenem biosynthesis
- ATP + L-glutamate -> ADP + L-gamma-glutamyl phosphate in the cytoplasm. glutamate 5-kinase (EC 2.7.2.11), encoded by RHTO_02811. Included by getModelFromHomology
- H+ + L-gamma-glutamyl phosphate + NADPH -> L-glutamic 5-semialdehyde + NADP(+) + phosphate in the cytoplasm. glutamate-5-semialdehyde dehydrogenase (EC 1.2.1.41), encoded by RHTO_05993. Included by getModelFromHomology

Sulfur relay system
- hydrogen peroxide + TRX1 -> 2 H2O + TRX1 disulphide in the peroxisome. hydrogen peroxide reductase (thioredoxin) (EC 1.11.1.15), encoded by RHTO_03771 and RHTO_06286. Included by getModelFromHomology

Complex Alcohol Metabolism
- H2O + isoamyl acetate -> acetate + H+ + isoamylol in the cytoplasm. isoamyl acetate-hydrolyzing esterase (EC 3.1.-.-), encoded by RHTO_02861. Identified from homology, manual curation
- H2O + isobutyl acetate -> acetate + H+ + isobutanol in the cytoplasm. isobutyl acetate-hydrolyzing esterase (EC 3.1.-.-), encoded by RHTO_02861. Identified from homology, manual curation

Arachidonic acid metabolism
- H2O + leukotriene A4 -> leukotriene B4 in the cytoplasm. leukotriene A4 hydrolase (EC 3.3.2.6), encoded by RHTO_07641. Included by getModelFromHomology
- H2O + leukotriene A4 -> leukotriene B4 in the nucleus. leukotriene A4 hydrolase (EC 3.3.2.6), encoded by RHTO_07641. Included by getModelFromHomology

NAD Metabolism
- nicotinamide + S-adenosyl-L-methionine -> 1-methylnicotinamide + S-adenosyl-L-homocysteine in the cytoplasm. nicotinamide N-methyltransferase (EC 2.1.1.-), encoded by RHTO_06308. Included by getModelFromHomology

Alternate Carbon Metabolism
- 2-oxoglutarate + oxygen + taurine -> aminoacetaldehyde + CO2 + H+ + succinate + sulphite in the cytoplasm. taurine dioxygenase (EC 1.14.11.-), encoded by RHTO_01986 or RHTO_06905. Included by getModelFromHomology
- H2O + 2-O-(6-phospho-alpha-D-mannosyl)-D-glycerate -> D-mannose 6-phosphate + D-Glycerate in the vacuole. 2-O-(6-phospho-alpha-D-mannosyl)-D-glycerate 6-phosphomannohydrolase (EC 3.2.1.24), encoded by RHTO_00613. Included by getModelFromHomology

Alternate Carbon
- S-adenosyl-L-methionine + trans-aconitate -> (2E)-3-(methoxycarbonyl)pent-2-enedioic acid + S-adenosyl-L-homocysteine in the cytoplasm. trans-aconitate 3-methyltransferase (EC 2.1.1.145), encoded by RHTO_02367. Included by getModelFromHomology

Sterol Metabolism
- ergosterol + UDP-D-glucose -> ergosterol 3-beta-D-glucoside + H+ + UDP in the cytoplasm. UDP-glucose:ergosterol glucosyltransferase (EC 2.4.1.173), encoded by RHTO_07138. Included by getModelFromHomology

Phagosome
- ATP [cytoplasm] + H+ [cytoplasm] + H2O [cytoplasm] -> ADP [cytoplasm] + 2 H+ [Golgi] + phosphate [cytoplasm]. V-ATPase, Golgi (EC 3.1.-.-, 3.6.3.14), no gene assigned. Modeling reaction required for intercellular transport, gene unknown
- ATP [cytoplasm] + H+ [cytoplasm] + H2O [cytoplasm] -> ADP [cytoplasm] + 2 H+ [vacuole] + phosphate [cytoplasm]. V-ATPase, vacuole (EC 3.1.-.-, 3.6.3.14), no gene assigned. Modeling reaction required for intercellular transport, gene unknown

6-gingerol analog biosynthesis (engineered)
- H2O + trans-oct-2-enoyl-CoA -> (R)-3-hydroxyoctanoyl-CoA in the peroxisome. 2-enoyl-CoA hydratase (3-hydroxyoctanoyl-CoA) (EC 1.1.1.n12, 4.2.1.119), encoded by RHTO_06581. Included by getModelFromHomology
- NAD + (R)-3-hydroxyoctanoyl-CoA -> H+ + NADH + 3-oxooctanoyl-CoA in the peroxisome. 3-hydroxyacyl-CoA dehydrogenase (3-oxooctanoyl-CoA) (EC 1.1.1.n12, 4.2.1.119), encoded by RHTO_06581. Included by getModelFromHomology

sterol:steryl ester interconversion (yeast)
- H2O + lanosteryl oleate -> H+ + oleate + lanosterol in the lipid particle. lanosteryl ester hydrolase (18:1), lipid particle (EC 3.1.1.13), encoded by RHTO_01062. Included by getModelFromHomology

Glutamate metabolism
- ATP + H2O + L-glutamyl-tRNA(Gln) + L-glutamine -> ADP + 2 H+ + L-glutamate + phosphate + Gln-tRNA(Gln) in the mitochondrion. Glutamyl-tRNA(Gln) amidotransferase subunit B, mitochondrial (Glu-AdT subunit B) (EC 6.3.5.-) (Cytochrome c oxidase assembly factor PET112), encoded by RHTO_01573. Included by getModelFromHomology

3-chlorotoluene degradation II
- NAD + 3-chlorobenzyl alcohol -> H+ + NADH + 3-chlorobenzaldehyde in the cytoplasm. Putative aryl-alcohol dehydrogenase AAD3 (EC 1.1.1.-), encoded by RHTO_03075 or RHTO_05962. Included by getModelFromHomology

m-cresol degradation
- NAD + 3-hydroxybenzyl alcohol -> H+ + NADH + 3-hydroxybenzaldehyde in the cytoplasm. Putative aryl-alcohol dehydrogenase AAD3 (EC 1.1.1.-), encoded by RHTO_03075 or RHTO_05962. Included by getModelFromHomology

Aromatic Compounds Degradation, Toluene Pathway
- NAD + 3-methylbenzyl alcohol -> H+ + NADH + 3-methylbenzaldehyde in the cytoplasm. Putative aryl-alcohol dehydrogenase AAD3 (EC 1.1.1.-), encoded by RHTO_03075 or RHTO_05962. Included by getModelFromHomology
- NAD + 4-methylbenzyl alcohol -> H+ + NADH + 4-methylbenzaldehyde in the cytoplasm. Putative aryl-alcohol dehydrogenase AAD3 (EC 1.1.1.-), encoded by RHTO_03075 or RHTO_05962. Included by getModelFromHomology

Xylene degradation
- NAD + 4-isopropylbenzyl alcohol -> H+ + NADH + p-cumic aldehyde in the cytoplasm. Putative aryl-alcohol dehydrogenase AAD3 (EC 1.1.1.-), encoded by RHTO_03075 or RHTO_05962. Included by getModelFromHomology

Aromatic Compound degradation
- NAD + benzyl alcohol -> H+ + NADH + benzaldehyde in the cytoplasm. Benzyl alcohol:NAD+ oxidoreductase (EC 1.1.1.-), encoded by RHTO_03075 or RHTO_05962. Included by getModelFromHomology

Benzoate degradation
- 4-hydroxy-4-methyl-2-oxoglutarate -> 2 pyruvate in the cytoplasm. 4-hydroxy-4-methyl-2-oxoglutarate pyruvate-lyase (pyruvate-forming) (EC 4.1.3.17, 4.1.1.3), encoded by RHTO_03212. Included by getModelFromHomology

superoxide radicals degradation
- 2 H+ + 2 superoxide -> hydrogen peroxide + oxygen in the mitochondrion. superoxide:superoxide oxidoreductase (EC 1.15.1.1), encoded by RHTO_00206. Included by getModelFromHomology

pyridoxal 5'-phosphate biosynthesis II
- glyceraldehyde 3-phosphate + L-glutamine + aldehydo-D-ribose 5-phosphate -> H+ + 3 H2O + L-glutamate + phosphate + pyridoxal 5'-phosphate in the cytoplasm. D-ribose 5-phosphate,D-glyceraldehyde 3-phosphate pyridoxal 5-phosphate-lyase (glutamine-hydrolyzing) (EC 4.3.3.6, 3.5.1.2), encoded by RHTO_04320. Included by getModelFromHomology

Aminobenzoate degradation
- H2O + 4-nitrophenyl phosphate -> H+ + phosphate + 4-nitrophenol in the cytoplasm. 4-nitrophenyl phosphate phosphohydrolase (EC 3.1.3.41), encoded by RHTO_00841. Included by getModelFromHomology

Methylglyoxal Metabolism
- (R)-lactate + H+ -> H2O + methylglyoxal in the cytoplasm. (R)-lactate hydro-lyase (EC 4.2.1.130), encoded by RHTO_04781. Included by getModelFromHomology

N6-L-threonylcarbamoyladenosine37-modified tRNA biosynthesis
- ATP + bicarbonate + L-threonine -> diphosphate + H2O + L-Threonylcarbamoyladenylate in the cytoplasm. ATP:L-threonyl,bicarbonate adenylyltransferase (EC 2.7.7.87), encoded by RHTO_06562. Included by getModelFromHomology

Glycolysis / Gluconeogenesis
- alpha-D-Glucose 6-phosphate -> beta-D-Glucose 6-phosphate in the cytoplasm. alpha-D-Glucose 6-phosphate ketol-isomerase (EC 5.1.3.15), encoded by RHTO_02621. Included by getModelFromHomology

Limonene and pinene degradation
- H2O + NAD + Perillyl aldehyde -> H+ + NADH + Perillic acid in the cytoplasm. Aldehyde:NAD+ oxidoreductase (EC 1.2.1.3), encoded by RHTO0S_21e01882g. Included by getModelFromHomology

Insect hormone biosynthesis
- H2O + NAD + 2-trans,6-trans-Farnesal -> H+ + NADH + Farnesoic acid in the cytoplasm. farnesal:NAD+ oxidoreductase (EC 1.2.1.3), encoded by RHTO0S_21e01882g. Included by getModelFromHomology

Carbohydrates and related molecules
- 2 H2O + Dextrin -> 2 D-glucose in the cytoplasm. Dextrin 6-alpha-D-glucanohydrolase (EC 3.2.1.10), encoded by RHTO_00229. Included by getModelFromHomology

Fatty acid degradation (peroxisome)
- octadec-9-ynoyl-CoA + 8 CoA + 8 H2O + 8 NAD + 6 oxygen -> 9 acetyl-CoA + 8 H+ + 6 hydrogen peroxide + 8 NADH in the peroxisome. fatty acid oxidation (C18:2), encoded by RHTO_03890.

1.14.19.1
- linoleoyl-CoA + H+ + oxygen + NADH -> linolenoyl-CoA + 2 H2O + NAD in the endoplasmic reticulum membrane. linoleoyl-CoA desaturase (n-C18:2CoA - n-C18:3CoA), ER membrane, no gene assigned.

3.1.2.20
- linolenoyl-CoA + H2O -> linolenate + CoA + H+ in the peroxisome. peroxisomal acyl-CoA thioesterase (18:3), no gene assigned.
- linoleoyl-CoA + H2O -> linoleate + CoA + H+ in the peroxisome. peroxisomal acyl-CoA thioesterase (18:2), no gene assigned.

Transport between c and erm
- linoleate [cytoplasm] -> linoleate [endoplasmic reticulum membrane]. linoleate transport, cytoplasm-endoplasmic reticulum membrane, no gene assigned.
- linolenate [cytoplasm] -> linolenate [endoplasmic reticulum membrane]. linolenate transport, cytoplasm-endoplasmic reticulum membrane, no gene assigned.

Transport between c and ce
- linoleate [cytoplasm] -> linoleate [cell envelope]. linoleate transport, cytoplasm-cell envelope, no gene assigned.
- linolenate [cytoplasm] -> linolenate [cell envelope]. linolenate transport, cytoplasm-cell envelope, no gene assigned.

Transport, peroxisome
- linoleoyl-CoA [cytoplasm] + ATP [cytoplasm] + H2O [cytoplasm] -> linoleoyl-CoA [peroxisome] + ADP [cytoplasm] + H+ [cytoplasm] + phosphate [cytoplasm]. fatty acyl-CoA transport via ABC system (C18:2), encoded by RHTO_06195 and RHTO_04105. Included by getModelFromHomology
- linoleate [cytoplasm] -> linoleate [peroxisome]. octadecenoate (n-C18:1) transport, cytoplasm-peroxisome, encoded by RHTO_03603. Included by getModelFromHomology